One subsystem of AGORA2 Escherichia coli 3006, a genome-scale metabolic model of Escherichia coli 3006, version 2.01: 28 reactions and 17 genes.

1. oxidoreductase, EC 1.14.13.-
   2-Octaprenyl-3-methyl-6-methoxy-1,4-benzoquinone + NADPH + O2 => H2O + NADP+ + 2-Octaprenyl-3-methyl-5-hydroxy-6-methoxy-1,4-benzoquinone  (cytosol)
   Genes: 1005565.3.700_16.peg

2. 3-demethylubiquinone-9 3-o-methyltransferase, EC 2.1.1.64
   S-Adenosyl-L-methionine + 2-Octaprenyl-3-methyl-5-hydroxy-6-methoxy-1,4-benzoquinone <=> S-Adenosyl-L-homocysteine + Ubiquinone-8  (cytosol)
   Genes: 1005565.3.2614_11.peg or 1005565.3.2614_11.peg

3. S-adenosylmethione,2-demthylmenaquinone methyltransferase (menaquinone 7)
   S-Adenosyl-L-homocysteine + Menaquinol 7 + NADP+ => 2-Demethylmenaquinone 7 + S-Adenosyl-L-methionine + NADPH  (cytosol)

4. 1,4-dihydroxy-2-naphthoate polyprenyltransferase, EC 2.5.1.74
   2-Demethylmenaquinone 7 + CO2 + NADH + Diphosphate => 1,4-Dihydroxy-2-naphthoate + all-trans-Heptaprenyl diphosphate + NAD+  (cytosol)

5. 1,4-dihydroxy-2-naphthoate octaprenyltransferase
   1,4-Dihydroxy-2-naphthoate + all-trans-Octaprenyl diphosphate => 2-Demethylmenaquinone 8 + CO2 + H+ + Diphosphate  (cytosol)
   Genes: 1005565.3.4475.peg

6. S-adenosylmethione:2-demthylmenaquinone methyltransferase (menaquinone 8)
   2-Demethylmenaquinone 8 + S-Adenosyl-L-methionine <=> S-Adenosyl-L-homocysteine + H+ + Menaquinone 8  (cytosol)
   Genes: 1005565.3.4378.peg

7. 1,4-dihydroxy-2-naphthoate octaprenyltransferase, EC 2.5.1.74
   1,4-Dihydroxy-2-naphthoate + H+ + all-trans-Octaprenyl diphosphate => 2-Demethylmenaquinol 8 + CO2 + Diphosphate  (cytosol)

8. S-adenosylmethione:2-demthylmenaquinole methyltransferase (menaquinone 8), EC 2.1.1.163
   2-Demethylmenaquinol 8 + S-Adenosyl-L-methionine => S-Adenosyl-L-homocysteine + H+ + Menaquinol 8  (cytosol)

9. 3-Dimethylubiquinonol 3-methyltransferase, EC 2.1.1.64
   2-Octaprenyl-3-methyl-5-hydroxy-6-methoxy-1,4-benzoquinol + S-Adenosyl-L-methionine => S-Adenosyl-L-homocysteine + H+ + Ubiquinol-8  (cytosol)

10. 2-octaprenyl-6-hydroxyphenol methylase, EC 2.1.1.222, 2.1.1.64
   2-Octaprenyl-6-hydroxyphenol + S-Adenosyl-L-methionine => 2-Octaprenyl-6-methoxyphenol + S-Adenosyl-L-homocysteine + H+  (cytosol)
   Genes: 1005565.3.2614_11.peg or 1005565.3.2614_11.peg

11. 2-octaprenyl-6-methoxyphenol hydroxylase, EC 1.14.13.-
   2-Octaprenyl-6-methoxyphenol + O2 => 2-Octaprenyl-6-methoxy-1,4-benzoquinone + H2O  (cytosol)
   Genes: 1005565.3.3395.peg

12. 2-octaprenyl-6-methoxyphenol hydroxylase (anaerobic), EC 1.14.13.-
   2-Octaprenyl-6-methoxyphenol + 2 ATP + 3 H2O + NAD+ => 2-Octaprenyl-6-methoxy-1,4-benzoquinol + 2 ADP + 3 H+ + NADH + 2 phosphate  (cytosol)

13. 2-Octaprenyl-6-methoxy-benzoquinol methylase, EC 2.1.1.201
   2-Octaprenyl-6-methoxy-1,4-benzoquinol + S-Adenosyl-L-methionine => 2-Octaprenyl-3-methyl-6-methoxy- 1,4-benzoquinol + S-Adenosyl-L-homocysteine + H+  (cytosol)

14. 2-Octaprenyl-3-methyl-6-methoxy-1,4-benzoquinol hydroxylase (anaerobic), EC 1.14.13.-
   2-Octaprenyl-3-methyl-6-methoxy- 1,4-benzoquinol + 2 ATP + 3 H2O + NAD+ => 2-Octaprenyl-3-methyl-5-hydroxy-6-methoxy-1,4-benzoquinol + 2 ADP + 3 H+ + NADH + 2 phosphate  (cytosol)

15. Chorismate pyruvate lyase, EC 4.1.3.40
   chorismate => 4-hydroxybenzoate + Pyruvate  (cytosol)
   Genes: 1005565.3.4584_1.peg

16. Hydroxybenzoate octaprenyltransferase, EC 2.5.1.39
   4-hydroxybenzoate + all-trans-Octaprenyl diphosphate => 3-Octaprenyl-4-hydroxybenzoate + Diphosphate  (cytosol)
   Genes: 1005565.3.4585_4.peg

17. Octaprenyl-hydroxybenzoate decarboxylase, EC 4.1.1.-
   3-Octaprenyl-4-hydroxybenzoate + H+ => 2-Octaprenylphenol + CO2  (cytosol)
   Genes: 1005565.3.4386_6.peg

18. R04987, EC 1.14.13.-
   2-Octaprenylphenol + H+ + NADPH + O2 => 2-Octaprenyl-6-hydroxyphenol + H2O + NADP+  (cytosol)
   Genes: 1005565.3.3394.peg

19. 2-Octaprenylphenol hydroxylase (anaerobic)
   2-Octaprenylphenol + 2 ATP + 3 H2O + NAD+ => 2-Octaprenyl-6-hydroxyphenol + 2 ADP + 3 H+ + NADH + 2 phosphate  (cytosol)

20. 2 succinyl 6 hydroxy 2 4 cyclohexadiene 1 carboxylate synthase, EC 4.2.99.20, 2.2.1.9
   2-Oxoglutarate + H+ + Isochorismate <=> 2-Succinyl-6-hydroxy-2,4-cyclohexadiene-1-carboxylate + CO2 + Pyruvate  (cytosol)

21. O-succinylbenzoate-CoA synthase, EC 4.2.1.-
   2-Succinyl-6-hydroxy-2,4-cyclohexadiene-1-carboxylate => H2O + o-Succinylbenzoate  (cytosol)
   Genes: 1005565.3.2648.peg

22. o-succinylbenzoate-CoA ligase, EC 6.2.1.26
   ATP + CoA + o-Succinylbenzoate => AMP + Diphosphate + O-Succinylbenzoyl-CoA  (cytosol)
   Genes: 1005565.3.2647.peg

23. 1,4-dihydroxy-2-naphthoyl-CoA synthase
   H+ + O-Succinylbenzoyl-CoA => 1,4-Dihydroxy-2-naphthoyl-CoA + H2O  (cytosol)
   Genes: EC3006_RS11015

24. 1,4-dihydroxy-2-naphthoyl-CoA hydrolase
   1,4-Dihydroxy-2-naphthoyl-CoA + H2O => CoA + 1,4-Dihydroxy-2-naphthoate + H+  (cytosol)
   Genes: 1005565.3.1955.peg

25. naphthoate synthase, EC 4.1.3.36
   O-Succinylbenzoyl-CoA => CoA + 1,4-Dihydroxy-2-naphthoate  (cytosol)
   Genes: 1005565.3.2649.peg

26. isochorismate synthase, EC 5.4.99.6
   chorismate <=> Isochorismate  (cytosol)
   Genes: 1005565.3.2652.peg

27. 2-succinyl-5-enolpyruvyl-6-hydroxy-3-cyclohexene-1-carboxylic-acid synthase, EC 2.2.1.9
   2-Oxoglutarate + H+ + Isochorismate => 2-Succinyl-5-enolpyruvyl-6-hydroxy-3-cyclohexene-1-carboxylate + CO2  (cytosol)
   Genes: 1005565.3.2651.peg

28. 2-succinyl-6-hydroxy-2,4-cyclohexadiene-1-carboxylate synthase, EC 4.2.99.20
   2-Succinyl-5-enolpyruvyl-6-hydroxy-3-cyclohexene-1-carboxylate => 2-Succinyl-6-hydroxy-2,4-cyclohexadiene-1-carboxylate + Pyruvate  (cytosol)
   Genes: 1005565.3.2650.peg

Subsystem: Ubiquinone and other terpenoid-quinone biosynthesis